Aminopropylcadaverine Biosynthesis (SMP0469082)

Organism: Acidaminococcus intestini RyC-MR95
Category: Metabolite Pathway / Metabolic
Propagated by homology from SMP0002053

Summary:
Aminopropylcadaverine, a polyamine, is the final product of aminopropylcadaverine biosynthesis pathway. Polyamines are involved in protein synthesis, DNA and RNA related processes, as well as the facilitation of cell stress resistance and membrane integrity; therefore polyamines are essential for cell growth. In this pathway, L-lysine is produced by lysine biosynthesis, then lysine decarboxylase will convert L-lysine into cadaverine. In the final step, spermidine synthase will catalyze cadaverine and decarboxy-SAM to aminopropylcadaverine as well as 5'-Methylthioadenosine.